One subsystem of ecModel_batch (SysBioChalmers/EnzymeConstrained_humanModels), a genome-scale metabolic model of Homo sapiens: 22 reactions and 7 genes.

1. HMR_3027
   L-carnitine [cytosol] + malonyl-carnitin [peroxisome] -> L-carnitine [peroxisome] + malonyl-carnitin [cytosol]

2. (reversible)
   L-carnitine [peroxisome] + malonyl-carnitin [cytosol] -> L-carnitine [cytosol] + malonyl-carnitin [peroxisome]

3. HMR_3033
   L-carnitine [cytosol] + L-octanoylcarnitine [peroxisome] -> L-carnitine [peroxisome] + L-octanoylcarnitine [cytosol]
   Genes: SLC25A20 or SLC25A29

4. (reversible)
   L-carnitine [peroxisome] + L-octanoylcarnitine [cytosol] -> L-carnitine [cytosol] + L-octanoylcarnitine [peroxisome]
   Genes: SLC25A20 or SLC25A29

5. HMR_3035
   L-carnitine [cytosol] + O-propanoylcarnitine [peroxisome] -> L-carnitine [peroxisome] + O-propanoylcarnitine [cytosol]
   Genes: SLC25A20 or SLC25A29

6. (reversible)
   L-carnitine [peroxisome] + O-propanoylcarnitine [cytosol] -> L-carnitine [cytosol] + O-propanoylcarnitine [peroxisome]
   Genes: SLC25A20 or SLC25A29

7. (No1)
   L-carnitine [cytosol] + O-acetylcarnitine [peroxisome] + 7.215e-06 prot_P43155 [extracellular] -> L-carnitine [peroxisome] + O-acetylcarnitine [cytosol]
   Genes: CRAT

8. (reversible) (arm)
   L-carnitine + malonyl-CoA -> pmet_HMR_3028_REV  (peroxisome)
   Genes: CPT1A or CPT1C or CPT1B

9. (reversible) (No1)
   0.0057438 prot_P50416 [extracellular] + pmet_HMR_3028_REV [peroxisome] -> CoA [peroxisome] + malonyl-carnitin [peroxisome]
   Genes: CPT1A

10. (arm)
   CoA + malonyl-carnitin -> pmet_HMR_3028  (peroxisome)
   Genes: CPT1A or CPT1C or CPT1B

11. (No1)
   0.0057438 prot_P50416 [extracellular] + pmet_HMR_3028 [peroxisome] -> L-carnitine [peroxisome] + malonyl-CoA [peroxisome]
   Genes: CPT1A

12. (reversible) (No1)
   L-carnitine [peroxisome] + O-acetylcarnitine [cytosol] + 7.215e-06 prot_P43155 [extracellular] -> L-carnitine [cytosol] + O-acetylcarnitine [peroxisome]
   Genes: CRAT

13. (No1)
   CoA [peroxisome] + O-acetylcarnitine [peroxisome] + 7.215e-06 prot_P43155 [extracellular] -> acetyl-CoA [peroxisome] + L-carnitine [peroxisome]
   Genes: CRAT

14. (reversible) (No1)
   acetyl-CoA [peroxisome] + L-carnitine [peroxisome] + 7.215e-06 prot_P43155 [extracellular] -> CoA [peroxisome] + O-acetylcarnitine [peroxisome]
   Genes: CRAT

15. (reversible) (No1)
   L-carnitine [peroxisome] + octanoyl-CoA [peroxisome] + 0.00075689 prot_Q9UKG9 [extracellular] -> CoA [peroxisome] + L-octanoylcarnitine [peroxisome]
   Genes: CROT

16. (No1)
   CoA [peroxisome] + L-octanoylcarnitine [peroxisome] + 0.00075689 prot_Q9UKG9 [extracellular] -> L-carnitine [peroxisome] + octanoyl-CoA [peroxisome]
   Genes: CROT

17. (reversible) (No1)
   L-carnitine [peroxisome] + propanoyl-CoA [peroxisome] + 7.215e-06 prot_P43155 [extracellular] -> CoA [peroxisome] + O-propanoylcarnitine [peroxisome]
   Genes: CRAT

18. (No1)
   CoA [peroxisome] + O-propanoylcarnitine [peroxisome] + 7.215e-06 prot_P43155 [extracellular] -> L-carnitine [peroxisome] + propanoyl-CoA [peroxisome]
   Genes: CRAT

19. (No2)
   0.0057438 prot_Q8TCG5 [extracellular] + pmet_HMR_3028 [peroxisome] -> L-carnitine [peroxisome] + malonyl-CoA [peroxisome]
   Genes: CPT1C

20. (No3)
   0.0057438 prot_Q92523 [extracellular] + pmet_HMR_3028 [peroxisome] -> L-carnitine [peroxisome] + malonyl-CoA [peroxisome]
   Genes: CPT1B

21. (reversible) (No2)
   0.0057438 prot_Q8TCG5 [extracellular] + pmet_HMR_3028_REV [peroxisome] -> CoA [peroxisome] + malonyl-carnitin [peroxisome]
   Genes: CPT1C

22. (reversible) (No3)
   0.0057438 prot_Q92523 [extracellular] + pmet_HMR_3028_REV [peroxisome] -> CoA [peroxisome] + malonyl-carnitin [peroxisome]
   Genes: CPT1B

Subsystem: Carnitine shuttle (peroxisomal)